AGORA2 Streptococcus agalactiae CCUG 29376: genome-scale metabolic model of Streptococcus agalactiae CCUG 29376 (version 2.01)
AGORA2 reconstructs the metabolism of human-associated microbes: drafts from KBase/ModelSEED refined with the DEMETER pipeline (Heinken et al. 2023, PMID 36658342).

The model has 2178 reactions, 1969 metabolites and 889 genes. Metabolites by compartment: cytosol 1511, extracellular space 458.

Subsystems (reactions, genes):
- Exchange/demand reaction: 472, 124
- Transport, extracellular: 464, 132
- Drug metabolism: 171, 2
- Glycerophospholipid metabolism: 130, 41
- Fatty acid synthesis: 120, 9
- Nucleotide interconversion: 70, 49
- Cell wall biosynthesis: 61, 35
- Glycolysis/gluconeogenesis: 34, 47
- Xenobiotics metabolism: 29, 22
- Folate metabolism: 28, 27
- Methionine and cysteine metabolism: 23, 28
- Pyruvate metabolism: 23, 38
- Pyrimidine synthesis: 22, 20
- Ubiquinone and other terpenoid-quinone biosynthesis: 20, 4
- Starch and sucrose metabolism: 19, 12
- Arginine and proline metabolism: 18, 27
- Peptide metabolism: 18, 2
- Aminosugar metabolism: 17, 23
- Fructose and mannose metabolism: 17, 29
- Glycine, serine, alanine, and threonine metabolism: 16, 17
- Flavonoid, isoflavonoid, and polyphenol metabolism: 16, 12
- Pentose and glucuronate interconversions: 15, 20
- Pentose phosphate pathway: 15, 26
- Pyrimidine catabolism: 14, 14
- Purine catabolism: 14, 16
- NAD metabolism: 14, 16
- Vitamin B2 metabolism: 13, 15
- Histidine metabolism: 13, 5
- Reactions with no subsystem: 13, 18
- Valine, leucine, and isoleucine metabolism: 12, 6
- Fatty acid oxidation: 11, 11
- Purine synthesis: 11, 10
- Phenylalanine metabolism: 11, 15
- CoA synthesis: 10, 11
- Propanoate metabolism: 10, 18
- Vitamin B12 metabolism: 10, 0
- Thiamine metabolism: 10, 18
- Alanine and aspartate metabolism: 8, 8
- Terpenoid backbone biosynthesis: 8, 6
- Galactose metabolism: 8, 10
- Miscellaneous: 8, 11
- Beta-alanine metabolism: 7, 11
- Heme synthesis: 7, 1
- Squalene and cholesterol synthesis: 7, 14
- Vitamin B6 metabolism: 6, 5
- Tryptophan metabolism: 6, 6
- Glyoxylate and dicarboxylate metabolism: 6, 7
- Inositol phosphate metabolism: 6, 5
- Plant polysaccharide degradation: 5, 4
- Lysine metabolism: 5, 4
- Butanoate metabolism: 5, 10
- Sulfur metabolism: 5, 11
- Glutamate metabolism: 5, 5
- Glutathione metabolism: 5, 6
- Urea cycle: 5, 6
- Nucleotide salvage pathway: 4, 8
- Nucleotide sugar metabolism: 4, 9
- Tetrahydrobiopterin metabolism: 4, 4
- Cholesterol metabolism: 4, 3
- O-glycan degradation: 4, 1
- Vitamin A metabolism: 4, 6
- Tyrosine metabolism: 3, 9
- Bile acid metabolism: 3, 8
- Geraniol degradation: 3, 5
- Fatty acid biosynthesis: 3, 1
- Benzoate degradation: 2, 3
- Zeatin biosynthesis: 2, 2
- Toluene degradation: 2, 2
- N-glycan degradation: 2, 1
- Ascorbate and aldarate metabolism: 2, 4
- Biotin metabolism: 2, 5
- Atrazine degradation: 2, 4
- C5-branched dibasic acid metabolism: 2, 4
- tRNA Charging: 2, 1
- Bile acid synthesis: 2, 4
- Lipopolysaccharide biosynthesis: 2, 3
- Histone phosphorylation: 2, 4
- Limonene and pinene degradation: 2, 2
- Unassigned: 2, 7
- Selenoamino acid metabolism: 2, 4
- ROS detoxification: 2, 2
- Taurine and hypotaurine metabolism: 2, 5
- Others: 2, 5
- Carbon fixation pathways in prokaryotes: 1, 1
- Steroid metabolism: 1, 1
- Sphingolipid metabolism: 1, 2
- Biosynthesis of siderophore group nonribosomal peptides: 1, 3
- Primary amine metabolism: 1, 3
- Citric acid cycle: 1, 2
- Cyanoamino acid metabolism: 1, 3
- Oxidative phosphorylation: 1, 2
- Lipoate metabolism: 1, 2
- CoA catabolism: 1, 1